AGORA2 Enterococcus faecalis B4969: Pyruvate metabolism
Organism: Enterococcus faecalis B4969
17 reactions and 23 genes.

reaction | equation | compartment | EC | gene rule | PMID
acetaldehyde dehydrogenase (acetylating) | Acetaldehyde + CoA + NAD+ ⇌ Acetyl-CoA + H+ + NADH | cytosol | 1.2.1.10 | SQS_RS10945 or SQS_RS14555 | -
Acetyl-CoA:carbon-dioxide ligase (ADP-forming) | Acetyl-CoA + Carboxybiotin-carboxyl-carrier protein → Holocarboxylase (biotin covalent bound to Lys residue of apoC) + Malonyl-CoA | cytosol | 6.4.1.2 | SQS_RS20070 and SQS_RS20075 | -
Pyruvate-flavodoxin oxidoreductase (EC 1.2.7.-) | Acetyl-CoA + CO2 + Reduced ferredoxin ⇌ CoA + Oxidized ferredoxin + H+ + Pyruvate | cytosol | 1.2.7.1 | SQS_RS18585 or SQS_RS17105 | -
pyruvate formate lyase | CoA + Pyruvate → Acetyl-CoA + Formate | cytosol | 2.3.1.54 | SQS_RS14500 or SQS_RS14495 | -
phosphotransacetylase | Acetyl-CoA + phosphate ⇌ Acetyl phosphate + CoA | cytosol | 2.3.1.8 | SQS_RS11190 | -
acetate kinase | Acetate + ATP ⇌ Acetyl phosphate + ADP | cytosol | 2.7.2.1 | SQS_RS16230 | -
alcohol dehydrogenase (glycerol) | D-Glyceraldehyde + H+ + NADH ⇌ Glycerol + NAD+ | cytosol | 1.1.1.1 | SQS_RS15495 or SQS_RS14600 or SQS_RS10945 | -
alcohol dehydrogenase (butanol) | butanol + NAD+ ⇌ Butanal + H+ + NADH | cytosol | 1.1.1.- | unknown gene and SQS_RS04985 | -
Dihydroxyacetone phosphotransferase | glycerone + Phosphoenolpyruvate → Dihydroxyacetone phosphate + Pyruvate | cytosol | 2.7.1.121 | SQS_RS13285 or SQS_RS13285 or SQS_RS13295 or SQS_RS13290 | -
Methylglyoxal Synthase | Dihydroxyacetone phosphate → methylglyoxal + phosphate | cytosol | 4.2.3.3 | SQS_RS11140 | -
Lactoylglutathione Lyase | Reduced glutathione + methylglyoxal → (R)-S-lactoylglutathionate(1-) | cytosol | 4.4.1.5 | SQS_RS12210 | -
Hydroxyacylglutathione Hydrolase | H2O + (R)-S-lactoylglutathionate(1-) → Reduced glutathione + H+ + D-lactate | cytosol | 3.1.2.6 | SQS_RS18155 | -
Lactaldehyde Dehydrogenase | H2O + (S)-lactaldehyde + NAD+ → 2 H+ + L-lactate + NADH | cytosol | 1.2.1.22 | SQS_RS05265 | -
L-Lactate dehydrogenase, irreversible | 2 Ferricytochrome c + L-lactate → 2 Ferrocytochrome C + 2 H+ + Pyruvate | cytosol | - | SQS_RS09730 or SQS_RS05270 | -
L-Lactate dehydrogenase (ubiquinone) | L-lactate + Ubiquinone-8 → Pyruvate + Ubiquinol-8 | cytosol | 1.1.2.3 | SQS_RS05270 or SQS_RS09730 | -
L-Lactate dehydrogenase (menaquinone) | L-lactate + Menaquinone 8 → Menaquinol 8 + Pyruvate | cytosol | 1.1.2.3 | SQS_RS05270 or SQS_RS09730 | -
Malic Enzyme (NADP) | L-malate + NADP+ → CO2 + NADPH + Pyruvate | cytosol | 1.1.1.40 | SQS_RS12535 | -